Metabolite Repair in an organism or community that the file does not name
Subsystem of SRR9219846.asm1 (Gibbons-Lab/2021_microbiome_course_data), a genome-scale metabolic model of an organism or community that the file does not name. It holds 8 reactions and 2 genes.
The model file names no subsystems; reactions are grouped by the subsystem or pathway that their identifiers have in BiGG, VMH, KEGG or MetaCyc, so a group may be only a fragment of its pathway.

1. NADH hydratase (NADHHR)
   H2O + NADH -> (R)-NADHX  (cytosol)
   Genes: k141_133_87 (can also be spontaneous)

2. NADHX epimerase (NADHXE)
   Adenosine 5'-(3-{5-[(2S)-5-carbamoyl-2-hydroxy-3,4-dihydropyridin-1-yl]-5-deoxy-?-D-ribofuranosyl} dihydrogen diphosphate) <-> (R)-NADHX  (cytosol)
   Genes: k141_37_37

3. NADH hydratase (NADHHS)
   H2O + NADH -> Adenosine 5'-(3-{5-[(2S)-5-carbamoyl-2-hydroxy-3,4-dihydropyridin-1-yl]-5-deoxy-?-D-ribofuranosyl} dihydrogen diphosphate)  (cytosol)
   Genes: k141_133_87 (can also be spontaneous)

4. NADHX dehydratase (NADHXD)
   ADP + Adenosine 5'-(3-{5-[(2S)-5-carbamoyl-2-hydroxy-3,4-dihydropyridin-1-yl]-5-deoxy-?-D-ribofuranosyl} dihydrogen diphosphate) -> AMP + H+ + NADH + Phosphate  (cytosol)
   Genes: k141_37_37

5. NADPH hydratase (NADPHHR)
   H2O + NADPH -> (R)-NADPHX  (cytosol)
   Genes: k141_133_87 (can also be spontaneous)

6. NADPHX epimerase (NADPHXE)
   (R)-NADPHX <-> (S)-NADPHX  (cytosol)
   Genes: k141_37_37

7. NADPHX dehydratase (NADPHXD)
   ADP + (S)-NADPHX -> AMP + H+ + NADPH + Phosphate  (cytosol)
   Genes: k141_37_37

8. NADPH hydratase (NADPHHS)
   H2O + NADPH -> (S)-NADPHX  (cytosol)
   Genes: k141_133_87 (can also be spontaneous)

Genes: k141_133_87, k141_37_37